A KEGG organism pathway
Organism: Flavobacterium pectinovorum (Prokaryotes > Bacteria > Bacteroidota > Flavobacterium) (part 5 of 7)
Derived from the reference map by orthology, which does not show that the pathway is active here.

Further reactions:
- 3-Oxoadipyl-CoA <=> Succinyl-CoA. Succinyl-CoA + Acetyl-CoA <=> CoA + 3-Oxoadipyl-CoA (R00829, EC 2.3.1.16). Catalysed by acetyl-CoA acyltransferase: Q1W71_09875.
- 3,4-Dihydroxy-L-phenylalanine <=> 4,5-seco-Dopa. 3,4-Dihydroxy-L-phenylalanine + Oxygen <=> 4,5-seco-Dopa (R08836, EC 1.13.11.-). Catalysed by 4,5-DOPA dioxygenase extradiol: ygiD (Q1W71_05595), ygiD (Q1W71_08525).
- Coproporphyrin III <=> Fe-coproporphyrin III. Fe-coproporphyrin III + 2 H+ <=> Coproporphyrin III + Fe2+ (R11329, EC 4.99.1.9). Catalysed by protoporphyrin/coproporphyrin ferrochelatase: hemH.
- L-Leucine <=> 4-Methyl-2-oxopentanoate. L-Leucine + 2-Oxoglutarate <=> 4-Methyl-2-oxopentanoate + L-Glutamate (R01090, EC 2.6.1.42). Catalysed by branched-chain amino acid aminotransferase: Q1W71_09950, Q1W71_12675.
- 4-Methyl-2-oxopentanoate + Thiamin diphosphate <=> 3-Methyl-1-hydroxybutyl-ThPP + CO2 (R07601, EC 1.2.4.4). Catalysed by 2-oxoisovalerate dehydrogenase E1 component: Q1W71_04775.
- 3-Methyl-1-hydroxybutyl-ThPP + Enzyme N6-(lipoyl)lysine <=> [Dihydrolipoyllysine-residue (2-methylpropanoyl)transferase] S-(3-methylbutanoyl)dihydrolipoyllysine + Thiamin diphosphate (R07602, EC 1.2.4.4). Catalysed by 2-oxoisovalerate dehydrogenase E1 component: Q1W71_04775.
- (S)-3-Hydroxy-3-methylglutaryl-CoA <=> Acetoacetate. (S)-3-Hydroxy-3-methylglutaryl-CoA <=> Acetyl-CoA + Acetoacetate (R01360, EC 4.1.3.4). Catalysed by hydroxymethylglutaryl-CoA lyase: Q1W71_24030.
- D-Glyceraldehyde 3-phosphate + Pyruvate <=> 1-Deoxy-D-xylulose 5-phosphate. Pyruvate + D-Glyceraldehyde 3-phosphate <=> 1-Deoxy-D-xylulose 5-phosphate + CO2 (R05636, EC 2.2.1.7). Catalysed by 1-deoxy-D-xylulose-5-phosphate synthase: Q1W71_19900.
- Oxaloacetate <=> L-Aspartate. L-Aspartate + 2-Oxoglutarate <=> Oxaloacetate + L-Glutamate (R00355, EC 2.6.1.1). Catalysed by aspartate aminotransferase: Q1W71_21025, Q1W71_24270.
- (6Z,9Z,12Z,15Z,18Z,21Z)-Tetracosahexaenoyl-CoA => (2E,6Z,9Z,12Z,15Z,18Z,21Z)-Tetracosaheptaenoyl-CoA. (6Z,9Z,12Z,15Z,18Z,21Z)-Tetracosahexaenoyl-CoA + Oxygen <=> (2E,6Z,9Z,12Z,15Z,18Z,21Z)-Tetracosaheptaenoyl-CoA + Hydrogen peroxide (R07934, EC 1.3.3.6). Catalysed by acyl-CoA oxidase: Q1W71_02020.
- (6Z,9Z,12Z,15Z,18Z)-Tetracosapentaenoyl-CoA => (2E,6Z,9Z,12Z,15Z,18Z)-Tetracosahexaenoyl-CoA. (6Z,9Z,12Z,15Z,18Z)-Tetracosapentaenoyl-CoA + Oxygen <=> (2E,6Z,9Z,12Z,15Z,18Z)-Tetracosahexaenoyl-CoA + Hydrogen peroxide (R07950, EC 1.3.3.6). Catalysed by acyl-CoA oxidase: Q1W71_02020.
- Anthraniloyl-CoA <=> 2-Methylquinolin-4-ol. Anthraniloyl-CoA + 2 Malonyl-CoA <=> 2-Methylquinolin-4-ol + 3 CO2 + 3 CoA (R12049, EC 2.3.1.-). Catalysed by acyl carrier protein: Q1W71_05895, Q1W71_17660, Q1W71_17740, Q1W71_18050.
- Indoleglycerol phosphate <=> Indole. Indoleglycerol phosphate <=> Indole + D-Glyceraldehyde 3-phosphate (R02340, EC 4.2.1.20). Catalysed by tryptophan synthase alpha chain: trpA; tryptophan synthase beta chain: trpB.
- Nitrite <=> Nitric oxide. Nitric oxide + H2O + Ferricytochrome c <=> Nitrite + Ferrocytochrome c + H+ (R00783, EC 1.7.2.1). Catalysed by nitrite reductase (NO-forming): nirK (Q1W71_00145).
- Nitrite <=> Nitric oxide. Nitric oxide + H2O + Oxidized azurin <=> Nitrite + Reduced azurin + H+ (R00785, EC 1.7.2.1). Catalysed by nitrite reductase (NO-forming): nirK.
- Acetate <=> Acetyl-CoA. ATP + Acetate + CoA <=> AMP + Diphosphate + Acetyl-CoA (R00235, EC 6.2.1.1). Catalysed by acetyl-CoA synthetase: acs (Q1W71_04685).
- L-Gulonate <=> L-Gulono-1,4-lactone. L-Gulono-1,4-lactone + H2O <=> L-Gulonate (R02933, EC 3.1.1.17). Catalysed by gluconolactonase: Q1W71_07005.
- 5,10-Methylenetetrahydrofolate <=> 5-Methyltetrahydrofolate. 5-Methyltetrahydrofolate + NAD+ <=> 5,10-Methylenetetrahydrofolate + NADH + H+ (R07168, EC 1.5.1.54). Catalysed by methylenetetrahydrofolate reductase (NADH): metF (Q1W71_19820).
- 2-Oxo-3-hydroxy-4-phosphobutanoate <=> O-Phospho-4-hydroxy-L-threonine. O-Phospho-4-hydroxy-L-threonine + 2-Oxoglutarate <=> 2-Oxo-3-hydroxy-4-phosphobutanoate + L-Glutamate (R05085, EC 2.6.1.52). Catalysed by phosphoserine aminotransferase: serC.
- 3-Amino-2-oxopropyl phosphate <=> Pyridoxine phosphate. 3-Amino-2-oxopropyl phosphate + 1-Deoxy-D-xylulose 5-phosphate <=> Pyridoxine phosphate + Orthophosphate + 2 H2O (R05838, EC 2.6.99.2). Catalysed by pyridoxine 5-phosphate synthase: Q1W71_20765.
- Pyridoxine phosphate <=> Pyridoxal phosphate. Pyridoxine phosphate + Oxygen <=> Hydrogen peroxide + Pyridoxal phosphate (R00278, EC 1.4.3.5). Catalysed by pyridoxamine 5'-phosphate oxidase: pdxH (Q1W71_08690).
- D-Glyceraldehyde 3-phosphate <=> 3-Phospho-D-glycerate. D-Glyceraldehyde 3-phosphate + NADP+ + H2O <=> 3-Phospho-D-glycerate + NADPH + H+ (R01058, EC 1.2.1.9). Catalysed by glyceraldehyde-3-phosphate dehydrogenase (NADP+): Q1W71_08090, Q1W71_10430.
- Thiamin monophosphate <=> Thiamine. Thiamin monophosphate + H2O <=> Thiamine + Orthophosphate (R02135, EC 3.1.3.1, 3.1.3.100). Catalysed by alkaline phosphatase: Q1W71_04035, Q1W71_05770, Q1W71_09140, Q1W71_23225; ribosome biogenesis GTPase / thiamine phosphate phosphatase: rsgA (Q1W71_14885).
- Thiamine <=> Thiamin diphosphate. ATP + Thiamine <=> AMP + Thiamin diphosphate (R00619, EC 2.7.6.2). Catalysed by thiamine pyrophosphokinase: Q1W71_23850.
- 2-trans,6-trans-Farnesal <=> Farnesoic acid. 2-trans,6-trans-Farnesal + NAD+ + H2O <=> Farnesoic acid + NADH + H+ (R08146, EC 1.2.1.3). Catalysed by aldehyde dehydrogenase (NAD+): Q1W71_09695, Q1W71_20420.
- L-Threonine <=> 2-Oxobutanoate. L-Threonine <=> 2-Oxobutanoate + Ammonia (R00996, EC 4.3.1.19). Catalysed by threonine dehydratase: ilvA (Q1W71_22230).
- (Gal)1 (GlcNAc)2 (S)1 <=> (Gal)1 (GlcNAc)1 (S)1. G13074 + H2O <=> G01391 + N-Acetyl-D-glucosamine (R07809, EC 3.2.1.52). Catalysed by hexosaminidase: Q1W71_08765, Q1W71_15675, Q1W71_22745.
- (Gal)1 (GlcNAc)2 (S)2 <=> (Gal)1 (GlcNAc)1 (S)1. G13073 + H2O <=> G01391 + N-Acetyl-D-glucosamine 6-sulfate (R07810, EC 3.2.1.52). Catalysed by hexosaminidase: Q1W71_08765, Q1W71_15675, Q1W71_22745.
- S-Adenosyl-L-homocysteine <=> S-Ribosyl-L-homocysteine. S-Adenosyl-L-homocysteine + H2O <=> S-Ribosyl-L-homocysteine + Adenine (R00194, EC 3.2.2.9). Catalysed by adenosylhomocysteine nucleosidase: Q1W71_05800.
- 7,8-Dihydroneopterin 3'-triphosphate <=> 6-Pyruvoyltetrahydropterin. 7,8-Dihydroneopterin 3'-triphosphate <=> 6-Pyruvoyltetrahydropterin + Triphosphate (R04286, EC 4.2.3.12). Catalysed by 6-pyruvoyltetrahydropterin/6-carboxytetrahydropterin synthase: Q1W71_04020, Q1W71_13265, Q1W71_15365, Q1W71_23210.
- L-Serine <=> O-Acetyl-L-serine. L-Serine + Acetyl-CoA <=> O-Acetyl-L-serine + CoA (R00586, EC 2.3.1.30). Catalysed by serine O-acetyltransferase: epsC (Q1W71_00585).
- N-Acetyl-D-mannosamine 6-phosphate <=> N-Acetylneuraminate 9-phosphate. N-Acetylneuraminate 9-phosphate + Orthophosphate <=> N-Acetyl-D-mannosamine 6-phosphate + Phosphoenolpyruvate + H2O (R04435, EC 2.5.1.56, 2.5.1.57). Catalysed by sialic acid synthase: Q1W71_13450.
- Ammonia <=> L-Glutamine. ATP + L-Glutamate + Ammonia <=> ADP + Orthophosphate + L-Glutamine (R00253, EC 6.3.1.2). Catalysed by glutamine synthetase: Q1W71_24640, Q1W71_24645.
- (2R)-3-Sulfolactate <=> 3-Sulfopyruvate. (2R)-3-Sulfolactate + NAD+ <=> 3-Sulfopyruvate + NADH + H+ (R07136, EC 1.1.1.37). Catalysed by malate dehydrogenase: mdh.
- N-Acetylornithine <=> L-Ornithine. N-Acetylornithine + H2O <=> Acetate + L-Ornithine (R00669, EC 3.5.1.16). Catalysed by acetylornithine deacetylase: Q1W71_01870.
- L-Arginine <=> L-Ornithine + Urea. L-Arginine + H2O <=> L-Ornithine + Urea (R00551, EC 3.5.3.1). Catalysed by arginase: Q1W71_09555.
- Propanoyl-CoA <=> Propenoyl-CoA. Propanoyl-CoA + Oxygen <=> Propenoyl-CoA + Hydrogen peroxide (R12356, EC 1.3.3.6). Catalysed by acyl-CoA oxidase: Q1W71_02020.
- 5-Carboxymethyl-2-hydroxymuconate <=> 5-Carboxy-2-oxohept-3-enedioate (R04379, EC 5.3.3.10). Catalysed by 5-carboxymethyl-2-hydroxymuconate isomerase: Q1W71_02035.
- L-Ribulose 5-phosphate <=> D-Xylulose 5-phosphate (R05850, EC 5.1.3.4). Catalysed by L-ribulose-5-phosphate 4-epimerase: Q1W71_17850.
- 4'-Dephosphorylated 1-PEtN-KDO-lipid A <=> H. pylori KDO-lipid A. 4'-Dephosphorylated 1-PEtN-KDO-lipid A + H2O <=> H. pylori KDO-lipid A + (R)-3-(Tetradecanoyloxy)hexadecanoic acid (R12204, EC 3.1.1.-). Catalysed by lipid A 3-O-deacylase: Q1W71_15500.
- L-Serine <=> Pyruvate. L-Serine <=> Pyruvate + Ammonia (R00220, EC 4.3.1.17, 4.3.1.19). Catalysed by L-serine dehydratase: Q1W71_09675; threonine dehydratase: ilvA.
- 3-Aminopropanal <=> beta-Alanine. 3-Aminopropanal + NAD+ + H2O <=> beta-Alanine + NADH + H+ (R00904, EC 1.2.1.3). Catalysed by aldehyde dehydrogenase (NAD+): Q1W71_09695, Q1W71_20420.
- 8-Amino-7-(carboxyamino)nonanoate <=> Dethiobiotin. 8-Amino-7-(carboxyamino)nonanoate + ATP <=> Dethiobiotin + ADP + Orthophosphate (R12934, EC 6.3.3.3). Catalysed by dethiobiotin synthetase: bioD.
- L-Histidine <=> Hercynine. L-Histidine + 3 S-Adenosyl-L-methionine + H+ <=> Hercynine + 3 S-Adenosyl-L-homocysteine (R01169, EC 2.1.1.44). Catalysed by L-histidine Nalpha-methyltransferase: egtD (Q1W71_05560).
- UDP-2-acetamido-2-deoxy-alpha-D-ribo-hex-3-uluronate <=> UDP-2-acetamido-3-amino-2,3-dideoxy-alpha-D-glucuronate. UDP-2-acetamido-2-deoxy-alpha-D-ribo-hex-3-uluronate + L-Glutamate <=> UDP-2-acetamido-3-amino-2,3-dideoxy-alpha-D-glucuronate + 2-Oxoglutarate (R10141, EC 2.6.1.98). Catalysed by UDP-2-acetamido-2-deoxy-ribo-hexuluronate aminotransferase: Q1W71_20925.
- Decaprenol phosphate + UDP-N-acetyl-D-glucosamine <=> GlcNAc-pyrophosphoryldecaprenol. UDP-N-acetyl-D-glucosamine + Decaprenol phosphate <=> UMP + GlcNAc-pyrophosphoryldecaprenol (R12075, EC 2.7.8.35). Catalysed by UDP-GlcNAc:undecaprenyl-phosphate/decaprenyl-phosphate GlcNAc-1-phosphate transferase: Q1W71_22985.
- 1D-myo-Inositol 3-phosphate <=> myo-Inositol. 1D-myo-Inositol 3-phosphate + H2O <=> myo-Inositol + Orthophosphate (R01187, EC 3.1.3.25). Catalysed by myo-inositol-1(or 4)-monophosphatase: Q1W71_07740.
- N4-Acetylaminobutanal <=> 4-Acetamidobutanoate. N4-Acetylaminobutanal + NAD+ + H2O <=> 4-Acetamidobutanoate + NADH + H+ (R05050, EC 1.2.1.3). Catalysed by aldehyde dehydrogenase (NAD+): Q1W71_09695, Q1W71_20420.
- (S)-Malate <=> Pyruvate + CO2. (S)-Malate + NADP+ <=> Pyruvate + CO2 + NADPH + H+ (R00216, EC 1.1.1.40). Catalysed by malate dehydrogenase (oxaloacetate-decarboxylating)(NADP+): Q1W71_20525.
- 1-Acyl-sn-glycerol 3-phosphate <=> Phosphatidate. Phosphatidate + CoA <=> 1-Acyl-sn-glycerol 3-phosphate + Acyl-CoA (R02241, EC 2.3.1.51). Catalysed by 1-acyl-sn-glycerol-3-phosphate acyltransferase: Q1W71_17070, Q1W71_17175.
- GMP <=> Guanosine. GMP + H2O <=> Guanosine + Orthophosphate (R01227, EC 3.1.3.5). Catalysed by 5'-nucleotidase: Q1W71_01640; 5'/3'-nucleotidase: surE.
- Canthaxanthin <=> Phoenicoxanthin. Canthaxanthin + 2 Reduced ferredoxin + H+ + Oxygen <=> Phoenicoxanthin + 2 Oxidized ferredoxin + H2O (R07568, EC 1.14.15.24). Catalysed by beta-carotene 3-hydroxylase: Q1W71_12250.
- Phoenicoxanthin <=> Astaxanthin. Phoenicoxanthin + 2 Reduced ferredoxin + H+ + Oxygen <=> Astaxanthin + 2 Oxidized ferredoxin + H2O (R07572, EC 1.14.15.24). Catalysed by beta-carotene 3-hydroxylase: Q1W71_12250.
- 1,6-Anhydro-N-acetyl-beta-muramate <=> N-Acetylmuramic acid 6-phosphate. ATP + 1,6-Anhydro-N-acetyl-beta-muramate + H2O <=> ADP + N-Acetylmuramic acid 6-phosphate (R12755, EC 2.7.1.170). Catalysed by anhydro-N-acetylmuramic acid kinase: Q1W71_23515.
- Prephenate <=> 3-(4-Hydroxyphenyl)pyruvate. Prephenate + NAD+ <=> 3-(4-Hydroxyphenyl)pyruvate + CO2 + NADH + H+ (R01728, EC 1.3.1.12). Catalysed by prephenate dehydrogenase: Q1W71_14900.
- L-Glutamate <=> 4-Aminobutanoate. L-Glutamate <=> 4-Aminobutanoate + CO2 (R00261, EC 4.1.1.15). Catalysed by glutamate decarboxylase: Q1W71_05675.
- Pectin <=> Pectate. Pectin + n H2O <=> n Methanol + Pectate (R02362, EC 3.1.1.11). Catalysed by pectinesterase: Q1W71_14685.
- L-Ornithine <=> D-Ornithine (R00672, EC 5.1.1.10). Catalysed by amino-acid racemase: Q1W71_09605.
- L-Arogenate <=> L-Phenylalanine. L-Arogenate <=> L-Phenylalanine + H2O + CO2 (R00691, EC 4.2.1.51). Catalysed by prephenate dehydratase: Q1W71_14910.
- L-Glutamate 5-semialdehyde <=> L-Glutamate. L-Glutamate 5-semialdehyde + NADP+ + H2O <=> L-Glutamate + NADPH + H+ (R13148, EC 1.2.1.88). Catalysed by 1-pyrroline-5-carboxylate dehydrogenase: pruA (Q1W71_21045).
- D-Mannose 6-phosphate <=> 3-Deoxy-D-glycero-D-galacto-non-2-ulopyranosonate 9-phosphate. Phosphoenolpyruvate + D-Mannose 6-phosphate + H2O <=> 3-Deoxy-D-glycero-D-galacto-non-2-ulopyranosonate 9-phosphate + Orthophosphate (R11439, EC 2.5.1.132). Catalysed by sialic acid synthase: Q1W71_13450.
- myo-Inositol <=> D-Glucuronate. myo-Inositol + Oxygen <=> D-Glucuronate + H2O (R01184, EC 1.13.99.1). Catalysed by inositol oxygenase: Q1W71_07920.
- Hexadecanoic acid <=> Palmitoyl-CoA. ATP + Hexadecanoic acid + CoA <=> AMP + Palmitoyl-CoA + Diphosphate (R01280, EC 6.2.1.3). Catalysed by long-chain-fatty-acid---CoA ligase: Q1W71_09755.
- Ubiquinone + NADH + H+ => Ubiquinol + NAD+. Ubiquinone + NADH + H+ + 4 H+ <=> Ubiquinol + NAD+ + 4 H+ (R11945, EC 7.1.1.2). Catalysed by NADH-quinone oxidoreductase subunit A: Q1W71_18415; NADH-quinone oxidoreductase subunit B: Q1W71_18410; NADH-quinone oxidoreductase subunit C: Q1W71_18405; NADH-quinone oxidoreductase subunit D: Q1W71_18400; NADH-quinone oxidoreductase subunit E: Q1W71_18395; NADH-quinone oxidoreductase subunit F: nuoF (Q1W71_18390); NADH-quinone oxidoreductase subunit G: Q1W71_18385; NADH-quinone oxidoreductase subunit H: nuoH (Q1W71_18380); NADH-quinone oxidoreductase subunit I: Q1W71_18375; NADH-quinone oxidoreductase subunit J: Q1W71_18370; NADH-quinone oxidoreductase subunit K: nuoK (Q1W71_18365); NADH-quinone oxidoreductase subunit L: nuoL (Q1W71_18360); NADH-quinone oxidoreductase subunit M: Q1W71_18355; NADH-quinone oxidoreductase subunit N: Q1W71_18350.
- D-Ribose 5-phosphate <=> 5-Phospho-alpha-D-ribose 1-diphosphate. ATP + D-Ribose 5-phosphate <=> AMP + 5-Phospho-alpha-D-ribose 1-diphosphate (R01049, EC 2.7.6.1). Catalysed by ribose-phosphate pyrophosphokinase: prs (Q1W71_16125), Q1W71_17890.
- 2-Oxoadipate <=> Glutaryl-CoA. 2-Oxoadipate + CoA + NAD+ <=> Glutaryl-CoA + CO2 + NADH + H+ (R01933, EC 1.2.1.-). Catalysed by dihydrolipoyl dehydrogenase: lpdA; 2-oxoglutarate dehydrogenase E2 component (dihydrolipoamide succinyltransferase): Q1W71_11040, odhB.
- Cadaverine <=> N-Hydroxycadaverine. Cadaverine + FADH2 + Oxygen <=> N-Hydroxycadaverine + FAD + H2O (R13598, EC 1.14.13.-). Catalysed by putrescine/cadaverine/1,3-diaminopropane N-hydroxylase: Q1W71_02885.
- Malonyl-[acyl-carrier protein] + Hexadecanoyl-[acp] <=> 3-Oxostearoyl-[acp]. Hexadecanoyl-[acp] + Malonyl-[acyl-carrier protein] <=> 3-Oxostearoyl-[acp] + Acyl-carrier protein + CO2 (R07762, EC 2.3.1.179, 2.3.1.41). Catalysed by 3-oxoacyl-[acyl-carrier-protein] synthase I: Q1W71_05890, Q1W71_17655, Q1W71_17675, Q1W71_17745; 3-oxoacyl-[acyl-carrier-protein] synthase II: fabF.
- 3-Oxostearoyl-[acp] <=> (3R)-3-Hydroxyoctadecanoyl-[acyl-carrier protein]. 3-Oxostearoyl-[acp] + NADPH + H+ <=> (3R)-3-Hydroxyoctadecanoyl-[acyl-carrier protein] + NADP+ (R07763, EC 1.1.1.100). Catalysed by 3-oxoacyl-[acyl-carrier protein] reductase: fabG, Q1W71_05505, Q1W71_05515, Q1W71_05830.
- (3R)-3-Hydroxyoctadecanoyl-[acyl-carrier protein] <=> (2E)-Octadecenoyl-[acp]. (3R)-3-Hydroxyoctadecanoyl-[acyl-carrier protein] <=> (2E)-Octadecenoyl-[acp] + H2O (R07764, EC 2.3.1.-, 4.2.1.-). Catalysed by 3-hydroxyacyl-[acyl-carrier-protein] dehydratase: Q1W71_05885, Q1W71_17625.
- (2E)-Octadecenoyl-[acp] <=> Octadecanoyl-[acyl-carrier protein]. (2E)-Octadecenoyl-[acp] + NADH + H+ <=> Octadecanoyl-[acyl-carrier protein] + NAD+ (R07765, EC 1.3.1.9). Catalysed by enoyl-[acyl-carrier protein] reductase II: Q1W71_00005.
- Links beta-Carotene and Zeaxanthin. beta-Carotene + 4 Reduced ferredoxin + 2 H+ + 2 Oxygen <=> Zeaxanthin + 4 Oxidized ferredoxin + 2 H2O (R09747, EC 1.14.15.24). Catalysed by beta-carotene 3-hydroxylase: Q1W71_12250.
- CoA <=> Acyl-carrier protein. CoA + Apo-[acyl-carrier protein] <=> Adenosine 3',5'-bisphosphate + Acyl-carrier protein (R01625, EC 2.7.8.-). Catalysed by 4'-phosphopantetheinyl transferase: Q1W71_10090.
- Acyl-carrier protein <=> Pantetheine 4'-phosphate. Acyl-carrier protein + H2O <=> Pantetheine 4'-phosphate + Apo-[acyl-carrier protein] (R01623, EC 3.1.4.14). Catalysed by acyl carrier protein phosphodiesterase: Q1W71_08475.
- Hexadecanoyl-[acp] <=> Hexadecenoyl-[acyl-carrier protein]. Hexadecanoyl-[acp] + 2 Reduced ferredoxin + Oxygen + 2 H+ <=> Hexadecenoyl-[acyl-carrier protein] + 2 Oxidized ferredoxin + 2 H2O (R08161, EC 1.14.19.2). Catalysed by acyl-[acyl-carrier protein] desaturase: Q1W71_17065.
- Acetoacetyl-CoA <=> Acetoacetate. Succinyl-CoA + Acetoacetate <=> Succinate + Acetoacetyl-CoA (R00410, EC 2.8.3.5). Catalysed by 3-oxoacid CoA-transferase subunit A: Q1W71_16825; 3-oxoacid CoA-transferase subunit B: Q1W71_16815.
- Acetoacetyl-CoA <=> (S)-3-Hydroxybutanoyl-CoA. (S)-3-Hydroxybutanoyl-CoA + NADP+ <=> Acetoacetyl-CoA + NADPH + H+ (R01976, EC 1.1.1.157). Catalysed by 3-hydroxybutyryl-CoA dehydrogenase: Q1W71_01765.
- Crotonoyl-CoA <=> Butanoyl-CoA. Butanoyl-CoA + NAD+ <=> Crotonoyl-CoA + NADH + H+ (R01171, EC 1.3.1.44). Catalysed by enoyl-[acyl-carrier protein] reductase / trans-2-enoyl-CoA reductase (NAD+): Q1W71_01690.
- Propanoyl-CoA <=> Propanoyl phosphate. Propanoyl-CoA + Orthophosphate <=> Propanoyl phosphate + CoA (R00921, EC 2.3.1.8). Catalysed by phosphate acetyltransferase: pta.
- Propanoyl-CoA <=> 2-Methylacetoacetyl-CoA. Propanoyl-CoA + Acetyl-CoA <=> CoA + 2-Methylacetoacetyl-CoA (R00927, EC 2.3.1.16). Catalysed by acetyl-CoA acyltransferase: Q1W71_09875.
- 2,5-Dichloro-4-oxohex-2-enedioate <=> 2,5-Dichloro-carboxymethylenebut-2-en-4-olide. 2,5-Dichloro-carboxymethylenebut-2-en-4-olide + H2O <=> 2,5-Dichloro-4-oxohex-2-enedioate (R06835, EC 3.1.1.45). Catalysed by carboxymethylenebutenolidase: Q1W71_02595.
- L-Glutamate <=> L-Glutamine. L-Glutamine + H2O <=> L-Glutamate + Ammonia (R00256, EC 6.3.5.5). Catalysed by carbamoyl-phosphate synthase large subunit: carB; carbamoyl-phosphate synthase small subunit: carA.
- 2-Oxoglutaramate <=> 2-Oxoglutarate. 2-Oxoglutaramate + H2O <=> 2-Oxoglutarate + Ammonia (R00269, EC 3.5.1.3). Catalysed by omega-amidase: Q1W71_15625.
- L-Glutamate <=> D-Glutamate (R00260, EC 5.1.1.3). Catalysed by glutamate racemase: murI (Q1W71_20715).
- 2-Oxoglutarate <=> L-Glutamate. 2 L-Glutamate + NADP+ <=> L-Glutamine + 2-Oxoglutarate + NADPH + H+ (R00114, EC 1.4.1.13). Catalysed by glutamate synthase (NADPH) large chain: gltB; glutamate synthase (NADPH) small chain: Q1W71_23790.
- L-Glutamate <=> (S)-1-Pyrroline-5-carboxylate. (S)-1-Pyrroline-5-carboxylate + NAD+ + 2 H2O <=> L-Glutamate + NADH + H+ (R00707, EC 1.2.1.88). Catalysed by 1-pyrroline-5-carboxylate dehydrogenase: pruA.
- 2-Oxoglutarate <=> L-Glutamate. L-Glutamate + NAD+ + H2O <=> 2-Oxoglutarate + Ammonia + NADH + H+ (R00243, EC 1.4.1.3). Catalysed by glutamate dehydrogenase (NAD(P)+): Q1W71_07170.
- (4R)-4-Hydroxy-2-oxoglutarate <=> L-erythro-4-Hydroxyglutamate. L-erythro-4-Hydroxyglutamate + 2-Oxoglutarate <=> (4R)-4-Hydroxy-2-oxoglutarate + L-Glutamate (R05052, EC 2.6.1.1). Catalysed by aspartate aminotransferase: Q1W71_21025, Q1W71_24270.
- L-erythro-4-Hydroxyglutamate <=> L-1-Pyrroline-3-hydroxy-5-carboxylate. L-1-Pyrroline-3-hydroxy-5-carboxylate + NAD+ + 2 H2O <=> L-erythro-4-Hydroxyglutamate + NADH + H+ (R04444, EC 1.2.1.88). Catalysed by 1-pyrroline-5-carboxylate dehydrogenase: pruA.
- L-erythro-4-Hydroxyglutamate <=> L-1-Pyrroline-3-hydroxy-5-carboxylate. L-1-Pyrroline-3-hydroxy-5-carboxylate + NADP+ + 2 H2O <=> L-erythro-4-Hydroxyglutamate + NADPH + H+ (R04445, EC 1.2.1.88). Catalysed by 1-pyrroline-5-carboxylate dehydrogenase: pruA.
- L-erythro-4-Hydroxyglutamate <=> L-4-Hydroxyglutamate semialdehyde. L-erythro-4-Hydroxyglutamate + NADH + H+ <=> L-4-Hydroxyglutamate semialdehyde + NAD+ + H2O (R05051, EC 1.2.1.88). Catalysed by 1-pyrroline-5-carboxylate dehydrogenase: pruA.
- Glycine <=> L-2-Amino-3-oxobutanoic acid. Acetyl-CoA + Glycine <=> CoA + L-2-Amino-3-oxobutanoic acid (R00371, EC 2.3.1.29). Catalysed by glycine C-acetyltransferase: Q1W71_00150, kbl (Q1W71_15825).
- Glycine <=> L-Threonine. L-Threonine <=> Glycine + Acetaldehyde (R00751, EC 4.1.2.48). Catalysed by threonine aldolase: Q1W71_00810.
- L-Aspartate <=> D-Aspartate (R00491, EC 5.1.1.13). Catalysed by aspartate racemase: Q1W71_00540.
- Acetate <=> Acetyl adenylate. ATP + Acetate <=> Diphosphate + Acetyl adenylate (R00316, EC 6.2.1.1). Catalysed by acetyl-CoA synthetase: acs.
- Acetyl adenylate <=> Acetyl-CoA. Acetyl adenylate + CoA <=> AMP + Acetyl-CoA (R00236, EC 6.2.1.1). Catalysed by acetyl-CoA synthetase: acs.
- Acetaldehyde <=> Acetate. Acetaldehyde + NAD+ + H2O <=> Acetate + NADH + H+ (R00710, EC 1.2.1.3). Catalysed by aldehyde dehydrogenase (NAD+): Q1W71_09695, Q1W71_20420.
- Acetaldehyde <=> Acetate. Acetaldehyde + NADP+ + H2O <=> Acetate + NADPH + H+ (R00711, EC 1.2.1.-). Catalysed by aldehyde dehydrogenase: Q1W71_04265.
- alpha-D-Ribose 1,2-cyclic phosphate 5-phosphate <=> D-Ribose 1,5-bisphosphate. alpha-D-Ribose 1,2-cyclic phosphate 5-phosphate + H2O <=> D-Ribose 1,5-bisphosphate (R10205, EC 3.1.4.55). Catalysed by phosphoribosyl 1,2-cyclic phosphate phosphodiesterase: Q1W71_00275.
- Pyruvate <=> Acetyl-CoA. Pyruvate + CoA + NAD+ <=> Acetyl-CoA + CO2 + NADH + H+ (R00209, EC 1.2.1.104). Catalysed by pyruvate dehydrogenase E1 component subunit alpha: pdhA (Q1W71_20030); pyruvate dehydrogenase E1 component subunit beta: Q1W71_19650; dihydrolipoyl dehydrogenase: lpdA; pyruvate dehydrogenase E2 component (dihydrolipoyllysine-residue acetyltransferase): Q1W71_20025.
- Pyruvate <=> (R)-Lactate. (R)-Lactate + NAD+ <=> Pyruvate + NADH + H+ (R00704, EC 1.1.1.28). Catalysed by D-lactate dehydrogenase: Q1W71_22295.
- Pyruvate <=> L-Cysteine. L-Cysteine + H2O <=> Hydrogen sulfide + Pyruvate + Ammonia (R00782, EC 4.4.1.13). Catalysed by cysteine-S-conjugate beta-lyase: Q1W71_15895; cysteine-S-conjugate beta-lyase: Q1W71_05540.
- L-Cystine <=> Thiocysteine. L-Cystine + H2O <=> Pyruvate + Ammonia + Thiocysteine (R02408, EC 4.4.1.13). Catalysed by cysteine-S-conjugate beta-lyase: Q1W71_15895; cysteine-S-conjugate beta-lyase: Q1W71_05540.
- L-Cysteate <=> 3-Sulfopyruvate. L-Cysteate + 2-Oxoglutarate <=> 3-Sulfopyruvate + L-Glutamate (R02433, EC 2.6.1.1). Catalysed by aspartate aminotransferase: Q1W71_21025, Q1W71_24270.
- D-Alanine <=> D-Alanyl-D-alanine. ATP + 2 D-Alanine <=> ADP + Orthophosphate + D-Alanyl-D-alanine (R01150, EC 6.3.2.4). Catalysed by D-alanine-D-alanine ligase: Q1W71_01140.
- Pyruvate <=> Mercaptopyruvate. Mercaptopyruvate + Thioredoxin <=> Hydrogen sulfide + Pyruvate + Thioredoxin disulfide (R03105, EC 2.8.1.2). Catalysed by thiosulfate/3-mercaptopyruvate sulfurtransferase: Q1W71_01165.
- L-Cysteine <=> D-Cysteine (R00903, EC 5.1.1.10). Catalysed by amino-acid racemase: Q1W71_09605.
- Pyruvate <=> Acetate. Pyruvate + Ubiquinone + H2O <=> Acetate + Ubiquinol + CO2 (R03145, EC 1.2.5.1). Catalysed by pyruvate dehydrogenase (quinone): Q1W71_24780.
- 3-Sulfinylpyruvate <=> 3-Sulfino-L-alanine. 3-Sulfino-L-alanine + 2-Oxoglutarate <=> 3-Sulfinylpyruvate + L-Glutamate (R02619, EC 2.6.1.1). Catalysed by aspartate aminotransferase: Q1W71_21025, Q1W71_24270.
- L-Cysteine + [Enzyme]-cysteine <=> [Enzyme]-S-sulfanylcysteine. [Enzyme]-cysteine + L-Cysteine <=> [Enzyme]-S-sulfanylcysteine + L-Alanine (R07460, EC 2.8.1.7). Catalysed by cysteine desulfurase: Q1W71_00615, Q1W71_06495.
- 3-Sulfino-L-alanine <=> Hypotaurine. 3-Sulfino-L-alanine <=> Hypotaurine + CO2 (R02466, EC 4.1.1.15). Catalysed by glutamate decarboxylase: Q1W71_05675.
- Taurine <=> L-Cysteate. L-Cysteate <=> Taurine + CO2 (R01682, EC 4.1.1.15). Catalysed by glutamate decarboxylase: Q1W71_05675.
- Mercaptopyruvate <=> L-Cysteine. L-Cysteine + 2-Oxoglutarate <=> Mercaptopyruvate + Glutamate (R00896, EC 2.6.1.1). Catalysed by aspartate aminotransferase: Q1W71_21025, Q1W71_24270.
- Methylglyoxal <=> Hydroxyacetone. Methylglyoxal + NADPH + H+ <=> Hydroxyacetone + NADP+ (R02528, EC 1.1.1.-). Catalysed by NADP-dependent alcohol dehydrogenase: Q1W71_16155.
- Phosphoenolpyruvate <=> Pyruvate. Nucleoside triphosphate + Pyruvate <=> NDP + Phosphoenolpyruvate (R02320, EC 2.7.1.40). Catalysed by pyruvate kinase: pyk.
- Glyoxylate <=> Glycolate. Glycolate + NAD+ <=> Glyoxylate + NADH + H+ (R00717, EC 1.1.1.26). Catalysed by glyoxylate reductase: Q1W71_22245.
- 2-Oxoglutarate <=> Succinyl-CoA. 2-Oxoglutarate + CoA + NAD+ <=> Succinyl-CoA + CO2 + NADH + H+ (R08549, EC 1.2.1.105). Catalysed by 2-oxoglutarate dehydrogenase E1 component: Q1W71_18465; dihydrolipoyl dehydrogenase: lpdA; 2-oxoglutarate dehydrogenase E2 component (dihydrolipoamide succinyltransferase): Q1W71_11040, odhB.
- L-Glutamine <=> D-Glutamine (R00579, EC 5.1.1.10). Catalysed by amino-acid racemase: Q1W71_09605.
- (S)-Methylmalonate semialdehyde <=> Methylmalonate. (S)-Methylmalonate semialdehyde + NAD+ + H2O <=> Methylmalonate + NADH + H+ (R03869, EC 1.2.1.3). Catalysed by aldehyde dehydrogenase (NAD+): Q1W71_09695, Q1W71_20420.
- (9Z,12Z,15Z)-Octadecatrienoic acid <=> Phosphatidylcholine. Phosphatidylcholine + H2O <=> 1-Acyl-sn-glycero-3-phosphocholine + (9Z,12Z,15Z)-Octadecatrienoic acid (R07859, EC 3.1.1.4). Catalysed by phospholipase A1/A2: Q1W71_09035.
- (9Z,12Z,15Z)-Octadecatrienoic acid <=> Phosphatidylcholine. Phosphatidylcholine + H2O <=> 2-Acyl-sn-glycero-3-phosphocholine + (9Z,12Z,15Z)-Octadecatrienoic acid (R07860, EC 3.1.1.32). Catalysed by phospholipase A1/A2: Q1W71_09035.
- D-Phenylalanine <=> Phenylpyruvate. D-Phenylalanine + H2O + Quinone <=> Phenylpyruvate + Ammonia + Hydroquinone (R01374, EC 1.4.5.1). Catalysed by D-amino-acid dehydrogenase: Q1W71_03630.
- Phenylpyruvate <=> 2-Hydroxyphenylacetate. Phenylpyruvate + Oxygen <=> 2-Hydroxyphenylacetate + CO2 (R01372, EC 1.13.11.27). Catalysed by 4-hydroxyphenylpyruvate dioxygenase: hppD.
- L-Phenylalanine <=> 2-Phenylacetamide. L-Phenylalanine + Oxygen <=> 2-Phenylacetamide + CO2 (R00698, EC 1.11.1.21). Catalysed by catalase-peroxidase: katG (Q1W71_10185).
- L-Phenylalanine <=> L-Tyrosine. Tetrahydrobiopterin + L-Phenylalanine + Oxygen <=> Dihydrobiopterin + L-Tyrosine + H2O (R01795, EC 1.14.16.1). Catalysed by phenylalanine-4-hydroxylase: Q1W71_22210.
- Mandelonitrile <=> Prunasin. Prunasin + H2O <=> Mandelonitrile + D-Glucose (R02558, EC 3.2.1.21). Catalysed by beta-glucosidase: bglX (Q1W71_01365), Q1W71_02030, Q1W71_02045, xyl3A (Q1W71_08170), Q1W71_08285, bglX (Q1W71_10905), Q1W71_16215, Q1W71_16225, Q1W71_20085, Q1W71_20100, Q1W71_22760, Q1W71_23960; beta-glucosidase: Q1W71_10370.
- Prunasin <=> Amygdalin. Prunasin + D-Glucose <=> Amygdalin + H2O (R02985, EC 3.2.1.21). Catalysed by beta-glucosidase: bglX, Q1W71_02030, Q1W71_02045, xyl3A, Q1W71_08285, Q1W71_16215, Q1W71_16225, Q1W71_20085, Q1W71_20100, Q1W71_22760, Q1W71_23960; beta-glucosidase: Q1W71_10370.
- Isoquercitrin <=> Rutin. Rutin + H2O <=> Isoquercitrin + beta-L-Rhamnose (R13063, EC 3.2.1.40). Catalysed by alpha-L-rhamnosidase: Q1W71_14460, Q1W71_14480.
- Quercetin <=> Isoquercitrin. Isoquercitrin + H2O <=> Quercetin + beta-D-Glucose (R13065, EC 3.2.1.21). Catalysed by beta-glucosidase: bglX, Q1W71_02030, Q1W71_02045, xyl3A, Q1W71_08285, Q1W71_16215, Q1W71_16225, Q1W71_20085, Q1W71_20100, Q1W71_22760, Q1W71_23960; beta-glucosidase: Q1W71_10370.
- 4-Coumaryl alcohol <=> p-Hydroxyphenyl lignin (R04007, EC 1.11.1.21). Catalysed by catalase-peroxidase: katG.
- Coniferyl alcohol <=> Guaiacyl lignin (R02596, EC 1.11.1.21). Catalysed by catalase-peroxidase: katG.
- Sinapyl alcohol <=> Syringyl lignin (R03919, EC 1.11.1.21). Catalysed by catalase-peroxidase: katG.
- Itaconate <=> Itaconyl-CoA. ATP + Itaconate + CoA <=> ADP + Orthophosphate + Itaconyl-CoA (R02404, EC 6.2.1.5). Catalysed by succinyl-CoA synthetase alpha subunit: sucD; succinyl-CoA synthetase beta subunit: sucC.
- Glycerone phosphate <=> Methylglyoxal. Glycerone phosphate <=> Methylglyoxal + Orthophosphate (R01016, EC 4.2.3.3). Catalysed by methylglyoxal synthase: Q1W71_08935.
- D-Ribulose 5-phosphate <=> D-Ribulose. ATP + D-Ribulose <=> ADP + D-Ribulose 5-phosphate (R01526, EC 2.7.1.16). Catalysed by L-ribulokinase: Q1W71_17845.
- GTP <=> Guanosine 3'-diphosphate 5'-triphosphate. ATP + GTP <=> AMP + Guanosine 3'-diphosphate 5'-triphosphate (R00429, EC 2.7.6.5). Catalysed by GTP diphosphokinase / guanosine-3',5'-bis(diphosphate) 3'-diphosphatase: Q1W71_24080.
- Guanosine 3'-diphosphate 5'-triphosphate <=> Guanosine 3',5'-bis(diphosphate). Guanosine 3'-diphosphate 5'-triphosphate + H2O <=> Guanosine 3',5'-bis(diphosphate) + Orthophosphate (R03409, EC 3.6.1.11, 3.6.1.40). Catalysed by exopolyphosphatase / guanosine-5'-triphosphate,3'-diphosphate pyrophosphatase: Q1W71_08650.
- Guanosine 3',5'-bis(diphosphate) <=> GDP. Guanosine 3',5'-bis(diphosphate) + H2O <=> GDP + Diphosphate (R00336, EC 3.1.7.2). Catalysed by GTP diphosphokinase / guanosine-3',5'-bis(diphosphate) 3'-diphosphatase: Q1W71_24080.
- GDP <=> GTP. GTP + Pyruvate <=> GDP + Phosphoenolpyruvate (R00430, EC 2.7.1.40). Catalysed by pyruvate kinase: pyk.
- GTP <=> 3',5'-Cyclic GMP. GTP <=> 3',5'-Cyclic GMP + Diphosphate (R00434, EC 4.6.1.1). Catalysed by adenylate cyclase: Q1W71_05110.
- Guanine <=> GMP. GMP + Diphosphate <=> Guanine + 5-Phospho-alpha-D-ribose 1-diphosphate (R01229, EC 2.4.2.8). Catalysed by hypoxanthine phosphoribosyltransferase: hpt (Q1W71_14010).
- Xanthine <=> Xanthosine 5'-phosphate. Xanthosine 5'-phosphate + Diphosphate <=> Xanthine + 5-Phospho-alpha-D-ribose 1-diphosphate (R02142, EC 2.4.2.8). Catalysed by hypoxanthine phosphoribosyltransferase: hpt.

Name of this pathway: Metabolic pathways - Flavobacterium pectinovorum
KEGG pathway fpec01100
